blankName (saracardoso/Metabolic_Models): Fatty acid biosynthesis (unsaturated)
Organism: Homo sapiens
32 reactions and 15 genes.

1. MAR02305, EC 2.3.1.199
   H+ + malonyl-CoA + oleoyl-CoA → 3-oxo-11-cis-eicosenoyl-CoA + CO2 + CoA  (cytosol)
   Genes: ELOVL5 or ELOVL1 or ELOVL4 or ELOVL3 or ELOVL7 or ELOVL6 or ELOVL2
   Evidence: PMID 10970790
   MetaNetX MNXR103830

2. MAR02307, EC 1.1.1.330
   3-oxo-11-cis-eicosenoyl-CoA + H+ + NADPH → 3(S)-hydroxy-11-cis-eicosenoyl-CoA + NADP+  (cytosol)
   Genes: HSD17B12
   Evidence: PMID 10970790
   MetaNetX MNXR103833

3. MAR02309, EC 4.2.1.134
   3(S)-hydroxy-11-cis-eicosenoyl-CoA → H2O + trans,cis-2,11-eicosadienoyl-CoA  (cytosol)
   Genes: HACD3 or HIGD2A or HACD1 or HACD4 or HACD2
   Evidence: PMID 10970790
   MetaNetX MNXR103834

4. MAR02311, EC 1.3.1.93
   H+ + NADPH + trans,cis-2,11-eicosadienoyl-CoA → (11Z)-eicosenoyl-CoA + NADP+  (cytosol)
   Genes: TECR or TECRL
   Evidence: PMID 10970790
   MetaNetX MNXR103835

5. MAR02315, EC 2.3.1.199
   (11Z)-eicosenoyl-CoA + H+ + malonyl-CoA → 3-oxo-13cis-docosenoyl-CoA + CO2 + CoA  (cytosol)
   Genes: ELOVL5 or ELOVL1 or ELOVL4 or ELOVL3 or ELOVL7 or ELOVL6 or ELOVL2
   Evidence: PMID 10970790
   MetaNetX MNXR103831

6. MAR02317, EC 1.1.1.330
   3-oxo-13cis-docosenoyl-CoA + H+ + NADPH → 3(S)-hydroxy-13-cis-docosenoyl-CoA + NADP+  (cytosol)
   Genes: HSD17B12
   Evidence: PMID 10970790
   MetaNetX MNXR103836

7. MAR02319, EC 4.2.1.134
   3(S)-hydroxy-13-cis-docosenoyl-CoA → H2O + trans,cis-2,13-docosadienoyl-CoA  (cytosol)
   Genes: HACD3 or HIGD2A or HACD1 or HACD4 or HACD2
   Evidence: PMID 10970790
   MetaNetX MNXR103837

8. MAR02321, EC 1.3.1.93
   H+ + NADPH + trans,cis-2,13-docosadienoyl-CoA → (13Z)-docosenoyl-CoA + NADP+  (cytosol)
   Genes: TECR or TECRL
   Evidence: PMID 10970790
   MetaNetX MNXR103838

9. MAR02324, EC 2.3.1.199
   (13Z)-docosenoyl-CoA + H+ + malonyl-CoA → 3-oxo-cis-15-tetracosaenoyl-CoA + CO2 + CoA  (cytosol)
   Genes: ELOVL5 or ELOVL1 or ELOVL4 or ELOVL3 or ELOVL7 or ELOVL6 or ELOVL2
   Evidence: PMID 10970790
   MetaNetX MNXR103832

10. MAR02326, EC 1.1.1.330
   3-oxo-cis-15-tetracosaenoyl-CoA + H+ + NADPH → 3(S)-hydroxy-cis-15-tetracosaenoyl-CoA + NADP+  (cytosol)
   Genes: HSD17B12
   Evidence: PMID 10970790
   MetaNetX MNXR103840

11. MAR02328, EC 4.2.1.134
   3(S)-hydroxy-cis-15-tetracosaenoyl-CoA → H2O + trans,cis-2,15-tetracosadienoyl-CoA  (cytosol)
   Genes: HACD3 or HIGD2A or HACD1 or HACD4 or HACD2
   Evidence: PMID 10970790
   MetaNetX MNXR103841

12. MAR02330, EC 1.3.1.93
   H+ + NADPH + trans,cis-2,15-tetracosadienoyl-CoA → (15Z)-tetracosenoyl-CoA + NADP+  (cytosol)
   Genes: TECR or TECRL
   Evidence: PMID 10970790
   MetaNetX MNXR103842

13. MAR02332, EC 2.3.1.199
   (15Z)-tetracosenoyl-CoA + H+ + malonyl-CoA → 3-oxo-hexacosenoyl-CoA + CO2 + CoA  (cytosol)
   Genes: ELOVL5 or ELOVL1 or ELOVL4 or ELOVL3 or ELOVL7 or ELOVL6 or ELOVL2
   Evidence: PMID 10970790

14. MAR02334, EC 1.1.1.330
   3-oxo-hexacosenoyl-CoA + H+ + NADPH → 3(S)-hydroxy-hexacosenoyl-CoA + NADP+  (cytosol)
   Genes: HSD17B12
   Evidence: PMID 10970790

15. MAR02336, EC 4.2.1.134
   3(S)-hydroxy-hexacosenoyl-CoA → H2O + trans,cis-2,17-hexacosadienoyl-CoA  (cytosol)
   Genes: HACD3 or HIGD2A or HACD1 or HACD4 or HACD2
   Evidence: PMID 10970790

16. MAR02338, EC 1.3.1.93
   H+ + NADPH + trans,cis-2,17-hexacosadienoyl-CoA → hexacosenoyl-CoA + NADP+  (cytosol)
   Genes: TECR or TECRL
   Evidence: PMID 10970790

17. MAR02342, EC 2.3.1.199
   cis-vaccenoyl-CoA + H+ + malonyl-CoA → 3-oxo-13-cis-eicosenoyl-CoA + CO2 + CoA  (cytosol)
   Genes: ELOVL5 or ELOVL1 or ELOVL4 or ELOVL3 or ELOVL7 or ELOVL6 or ELOVL2
   Evidence: PMID 10970790

18. MAR02343, EC 1.1.1.330
   3-oxo-13-cis-eicosenoyl-CoA + H+ + NADPH → 3(S)-hydroxy-13-cis-eicosenoyl-CoA + NADP+  (cytosol)
   Genes: HSD17B12
   Evidence: PMID 10970790

19. MAR02344, EC 4.2.1.134
   3(S)-hydroxy-13-cis-eicosenoyl-CoA → H2O + trans,cis-2,13-eicosadienoyl-CoA  (cytosol)
   Genes: HACD3 or HIGD2A or HACD1 or HACD4 or HACD2
   Evidence: PMID 10970790

20. MAR02345, EC 1.3.1.93
   H+ + NADPH + trans,cis-2,13-eicosadienoyl-CoA → (13Z)-eicosenoyl-CoA + NADP+  (cytosol)
   Genes: TECR or TECRL
   Evidence: PMID 10970790

21. MAR02347, EC 2.3.1.199
   (7Z)-octadecenoyl-CoA + H+ + malonyl-CoA → 3-oxo-9-cis-eicosenoyl-CoA + CO2 + CoA  (cytosol)
   Genes: ELOVL5 or ELOVL1 or ELOVL4 or ELOVL3 or ELOVL7 or ELOVL6 or ELOVL2
   Evidence: PMID 10970790

22. MAR02348, EC 1.1.1.330
   3-oxo-9-cis-eicosenoyl-CoA + H+ + NADPH → 3(S)-hydroxy-9-cis-eicosenoyl-CoA + NADP+  (cytosol)
   Genes: HSD17B12
   Evidence: PMID 10970790

23. MAR02349, EC 4.2.1.134
   3(S)-hydroxy-9-cis-eicosenoyl-CoA → H2O + trans,cis-2,9-eicosadienoyl-CoA  (cytosol)
   Genes: HACD3 or HIGD2A or HACD1 or HACD4 or HACD2
   Evidence: PMID 10970790

24. MAR02350, EC 1.3.1.93
   H+ + NADPH + trans,cis-2,9-eicosadienoyl-CoA → 9-eicosenoyl-CoA + NADP+  (cytosol)
   Genes: TECR or TECRL
   Evidence: PMID 10970790

25. MAR02353, EC 2.3.1.199
   9-eicosenoyl-CoA + H+ + malonyl-CoA → 3-oxo-11cis-docosenoyl-CoA + CO2 + CoA  (cytosol)
   Genes: ELOVL5 or ELOVL1 or ELOVL4 or ELOVL3 or ELOVL7 or ELOVL6 or ELOVL2
   Evidence: PMID 10970790

26. MAR02354, EC 1.1.1.330
   3-oxo-11cis-docosenoyl-CoA + H+ + NADPH → 3(S)-hydroxy-11-cis-docosenoyl-CoA + NADP+  (cytosol)
   Genes: HSD17B12
   Evidence: PMID 10970790

27. MAR02355, EC 4.2.1.134
   3(S)-hydroxy-11-cis-docosenoyl-CoA → H2O + trans,cis-2,11-docosadienoyl-CoA  (cytosol)
   Genes: HACD3 or HIGD2A or HACD1 or HACD4 or HACD2
   Evidence: PMID 10970790

28. MAR02356, EC 1.3.1.93
   H+ + NADPH + trans,cis-2,11-docosadienoyl-CoA → (11Z)-docosenoyl-CoA + NADP+  (cytosol)
   Genes: TECR or TECRL
   Evidence: PMID 10970790

29. MAR02361, EC 2.3.1.199
   (6Z,9Z)-octadecadienoyl-CoA + H+ + malonyl-CoA → 3-oxo-eicosadienoyl-CoA + CO2 + CoA  (cytosol)
   Genes: ELOVL5 or ELOVL1 or ELOVL4 or ELOVL3 or ELOVL7 or ELOVL6 or ELOVL2
   Evidence: PMID 10970790

30. MAR02362, EC 1.1.1.330
   3-oxo-eicosadienoyl-CoA + H+ + NADPH → 3(S)-hydroxy-3-oxo-eicosadienoyl-CoA + NADP+  (cytosol)
   Genes: HSD17B12
   Evidence: PMID 10970790

31. MAR02363, EC 4.2.1.134
   3(S)-hydroxy-3-oxo-eicosadienoyl-CoA → H2O + trans,cis-2,8,11-eicosatrienoyl-CoA  (cytosol)
   Genes: HACD3 or HIGD2A or HACD1 or HACD4 or HACD2
   Evidence: PMID 10970790

32. MAR02364, EC 1.3.1.93
   H+ + NADPH + trans,cis-2,8,11-eicosatrienoyl-CoA → (8Z,11Z)-eicosadienoyl-CoA + NADP+  (cytosol)
   Genes: TECR or TECRL
   Evidence: PMID 10970790

Genes: ELOVL5, ELOVL1, ELOVL4, ELOVL3, ELOVL7, ELOVL6, ELOVL2, HSD17B12, HACD3, HIGD2A, HACD1, HACD4, HACD2, TECR, TECRL